A KEGG organism pathway
Organism: Acetobacter pasteurianus IFO 3283-03 (Prokaryotes > Bacteria > Alphaproteobacteria > Acetobacter)
Projected from a reference pathway through KEGG orthologs, so not all of it need apply to this organism.

[Reaction sequence 1 (genes listed for only part of it)]
(1) UDP-N-acetyl-alpha-D-glucosamine => UDP-3-O-(3-hydroxytetradecanoyl)-N-acetylglucosamine. (3R)-3-Hydroxytetradecanoyl-[acyl-carrier protein] + UDP-N-acetyl-alpha-D-glucosamine <=> Acyl-carrier protein + UDP-3-O-(3-hydroxytetradecanoyl)-N-acetylglucosamine (R04567, EC 2.3.1.129). Catalysed by UDP-N-acetylglucosamine acyltransferase: APA03_06600.
(2) UDP-3-O-(3-hydroxytetradecanoyl)-N-acetylglucosamine => UDP-3-O-(3-hydroxytetradecanoyl)-D-glucosamine. UDP-3-O-(3-hydroxytetradecanoyl)-N-acetylglucosamine + H2O <=> UDP-3-O-(3-hydroxytetradecanoyl)-D-glucosamine + Acetate (R04587, EC 3.5.1.108). Catalysed by UDP-3-O-[3-hydroxymyristoyl] N-acetylglucosamine deacetylase: APA03_19060.
(3) UDP-3-O-(3-hydroxytetradecanoyl)-D-glucosamine => UDP-2,3-bis(3-hydroxytetradecanoyl)glucosamine. UDP-3-O-(3-hydroxytetradecanoyl)-D-glucosamine + (3R)-3-Hydroxytetradecanoyl-[acyl-carrier protein] <=> UDP-2,3-bis(3-hydroxytetradecanoyl)glucosamine + Acyl-carrier protein (R04550, EC 2.3.1.191). Catalysed by UDP-3-O-[3-hydroxymyristoyl] glucosamine N-acyltransferase: APA03_06580.
(4) UDP-2,3-bis(3-hydroxytetradecanoyl)glucosamine => Lipid X. UDP-2,3-bis(3-hydroxytetradecanoyl)glucosamine + H2O <=> UMP + Lipid X (R04549, EC 3.6.1.54). Catalysed by UDP-2,3-diacylglucosamine hydrolase: APA03_06610.
(5) UDP-2,3-bis(3-hydroxytetradecanoyl)glucosamine + Lipid X => Lipid A disaccharide. UDP-2,3-bis(3-hydroxytetradecanoyl)glucosamine + Lipid X <=> UDP + Lipid A disaccharide (R04606, EC 2.4.1.182). Catalysed by lipid-A-disaccharide synthase: APA03_17390.
(6) Lipid A disaccharide => 2,3,2'3'-Tetrakis(3-hydroxytetradecanoyl)-D-glucosaminyl-1,6-beta-D-glucosamine 1,4'-bisphosphate. ATP + Lipid A disaccharide <=> ADP + 2,3,2'3'-Tetrakis(3-hydroxytetradecanoyl)-D-glucosaminyl-1,6-beta-D-glucosamine 1,4'-bisphosphate (R04657, EC 2.7.1.130). Catalysed by tetraacyldisaccharide 4'-kinase: APA03_11680.
(7) 2,3,2'3'-Tetrakis(3-hydroxytetradecanoyl)-D-glucosaminyl-1,6-beta-D-glucosamine 1,4'-bisphosphate => 3-Deoxy-D-manno-octulosonyl-lipid IV(A). 2,3,2'3'-Tetrakis(3-hydroxytetradecanoyl)-D-glucosaminyl-1,6-beta-D-glucosamine 1,4'-bisphosphate + CMP-3-deoxy-D-manno-octulosonate <=> 3-Deoxy-D-manno-octulosonyl-lipid IV(A) + CMP (R04658, EC 2.4.99.12). Catalysed by 3-deoxy-D-manno-octulosonic-acid transferase: APA03_11670.
(8) 3-Deoxy-D-manno-octulosonyl-lipid IV(A) => KDO2-lipid IVA. 3-Deoxy-D-manno-octulosonyl-lipid IV(A) + CMP-3-deoxy-D-manno-octulosonate <=> KDO2-lipid IVA + CMP (R05074, EC 2.4.99.13). Catalysed by 3-deoxy-D-manno-octulosonic-acid transferase: APA03_11670.
(9) KDO2-lipid IVA => Lauroyl-KDO2-lipid IV(A). Reaction R05146. No gene is listed for this step.
(10) Lauroyl-KDO2-lipid IV(A) => KDO2-lipid A. Reaction R05075. No gene is listed for this step.

[Further reactions]
* 4'-Dephosphorylated 1-PEtN-KDO-lipid A => H. pylori KDO-lipid A. 4'-Dephosphorylated 1-PEtN-KDO-lipid A + H2O <=> H. pylori KDO-lipid A + (R)-3-(Tetradecanoyloxy)hexadecanoic acid (R12204, EC 3.1.1.-). Catalysed by lipid A 3-O-deacylase: APA03_11830.
* KDO2-lipid A => 3'-O-Deacylated KDO2-lipid A. KDO2-lipid A + H2O <=> 3'-O-Deacylated KDO2-lipid A + (R)-3-(Tetradecanoyloxy)tetradecanoic acid (R12196, EC 3.1.1.-). Catalysed by lipid A 3-O-deacylase: APA03_11830.
* 3-Deoxy-D-manno-octulosonyl-lipid IV(A) + CMP-3-deoxy-D-manno-octulosonate <=> Di[3-deoxy-D-manno-octulosonyl]-lipid IV(A) + CMP (R06285, EC 2.4.99.13). Catalysed by 3-deoxy-D-manno-octulosonic-acid transferase: APA03_11670.

[Other genes on the map]
* APA03_11690: lipid
* APA03_17340: lipopolysaccharide (LPS) heptosyltransferase

The pathway described above: Lipopolysaccharide biosynthesis - Acetobacter pasteurianus IFO 3283-03
KEGG pathway apf00540
Class: Metabolism > Glycan biosynthesis and metabolism
